One subsystem of Path2Models BMID000000141597, a genome-scale metabolic model of Streptococcus parauberis (strain KCTC 11537): 25 reactions and 27 genes.
The model assigns no subsystems; reactions are grouped by the KEGG pathway of their KEGG reaction, so a group may be only a fragment of its pathway. Arrows are two-way because the pipeline did not curate directions.

1. acetyl-CoA:acetoacetyl-CoA C-acetyltransferase (thioester-hydrolysing, carboxymethyl-forming), EC 2.3.3.10, 4.1.3.5
   H(+) + CoA + (3S)-3-hydroxy-3-methylglutaryl-CoA(5-) ⇌ acetoacetyl-CoA(4-) + H2O + acetyl-CoA(4-)  (intracellular)
   Genes: STP_0605

2. (S)-3-Hydroxybutanoyl-CoA:NAD+ oxidoreductase, EC 1.1.1.157, 1.1.1.211, 1.1.1.35
   H(+) + NADH(2-) + acetoacetyl-CoA(4-) ⇌ (S)-3-hydroxybutanoyl-CoA(4-) + NAD(+)  (intracellular)
   Genes: STP_1025 or STP_1831 or STP_1828

3. (S)-3-Hydroxybutanoyl-CoA:NADP+ oxidoreductase, EC 1.1.1.157, 1.1.1.35
   H(+) + acetoacetyl-CoA(4-) + NADPH ⇌ (S)-3-hydroxybutanoyl-CoA(4-) + NADP(+)  (intracellular)
   Genes: STP_1831 or STP_1025 or STP_1828

4. (S)-3-Hydroxybutanoyl-CoA hydro-lyase, EC 4.2.1.-, 4.2.1.116, 4.2.1.17, 4.2.1.55
   H2O + crotonoyl-CoA(4-) ⇌ (S)-3-hydroxybutanoyl-CoA(4-)  (intracellular)
   Genes: STP_1828 or MetaCyc_GHCN_234_MONOMER

5. Succinate-semialdehyde:NADP+ oxidoreductase, EC 1.2.1.16, 1.2.1.79
   2 H(+) + succinate(2-) + NADPH ⇌ 4-oxobutanoate + H2O + NADP(+)  (intracellular)
   Genes: STP_0920 or MetaCyc_GHCN_958_MONOMER

6. R03545, EC 1.1.1.-
   H(+) + butanal + NADPH ⇌ butan-1-ol + NADP(+)  (intracellular)

7. R03544, EC 1.1.1.-
   H(+) + NADH(2-) + butanal ⇌ butan-1-ol + NAD(+)  (intracellular)

8. Succinate-semialdehyde:NAD+ oxidoreductase, EC 1.2.1.16, 1.2.1.24
   2 H(+) + NADH(2-) + succinate(2-) ⇌ 4-oxobutanoate + H2O + NAD(+)  (intracellular)
   Genes: STP_0920

9. butanal:NAD+ oxidoreductase (CoA-acylating), EC 1.2.1.10, 1.2.1.57
   H(+) + NADH(2-) + butanoyl-CoA ⇌ butanal + CoA + NAD(+)  (intracellular)
   Genes: STP_0041

10. (R,R)-Butane-2,3-diol:NAD+ oxidoreductase, EC 1.1.1.4
   H(+) + NADH(2-) + (R)-acetoin ⇌ (R,R)-butane-2,3-diol + NAD(+)  (intracellular)
   Genes: STP_0088

11. (R)-Acetoin:NAD+ oxidoreductase, EC 1.1.1.303, 1.1.1.4, 1.1.1.5
   H(+) + NADH(2-) + butane-2,3-dione ⇌ (R)-acetoin + NAD(+)  (intracellular)
   Genes: STP_0088

12. 2-Acetolactate carboxy-lyase, EC 4.1.1.5
   H(+) + 2-acetyllactate ⇌ CO(2) + (R)-acetoin  (intracellular)
   Genes: STP_0964 or MetaCyc_GHCN_1002_MONOMER

13. pyruvate:pyruvate acetaldehydetransferase (decarboxylating), EC 2.2.1.6, 4.1.3.18
   H(+) + 2 pyruvate ⇌ CO(2) + 2-acetyllactate  (intracellular)
   Genes: STP_0965 or MetaCyc_GHCN_1003_MONOMER

14. pyruvate:ferredoxin 2-oxidoreductase (CoA-acetylating), EC 1.2.7.-, 1.2.7.1
   H(+) + CO(2) + reduced ferredoxin + acetyl-CoA(4-) ⇌ CoA + oxidized ferredoxin + pyruvate  (intracellular)
   Genes: STP_0136 or STP_0765 or STP_0951 or STP_0952 or STP_0953 or STP_0954 or STP_1558

15. Acetyl-CoA:formate C-acetyltransferase, EC 1.97.1.4, 2.3.1.54
   CoA + pyruvate ⇌ acetyl-CoA(4-) + formate  (intracellular)
   Genes: STP_0136 or STP_1558 or STP_0765 or STP_0951 or STP_0952 or STP_0953 or STP_0954 or MetaCyc_GHCN_168_MONOMER or MetaCyc_GHCN_1623_MONOMER

16. Acetyl-CoA:acetyl-CoA C-acetyltransferase, EC 2.3.1.16, 2.3.1.9
   CoA + acetoacetyl-CoA(4-) ⇌ 2 acetyl-CoA(4-)  (intracellular)
   Genes: STP_0469 or STP_1829

17. acetyl-CoA: 4-hydroxybutanoate CoA transferase, EC 2.8.3.-
   acetyl-CoA(4-) + 4-hydroxybutyrate ⇌ 4-hydroxybutyryl-CoA(4-) + acetate  (intracellular)
   Genes: MetaCyc_GHCN_1064_MONOMER

18. 4-hydroxybutanoyl-CoA hydro-lyase, EC 4.2.1.120
   H2O + vinylacetyl-CoA(4-) ⇌ 4-hydroxybutyryl-CoA(4-)  (intracellular)

19. Butanoyl-CoA:acetate CoA-transferase, EC 2.8.3.8
   acetyl-CoA(4-) + butyrate ⇌ butanoyl-CoA + acetate  (intracellular)
   Genes: MetaCyc_GHCN_1064_MONOMER

20. 4-Hydroxybutanoate:NAD+ oxidoreductase, EC 1.1.1.61
   H(+) + NADH(2-) + 4-oxobutanoate ⇌ 4-hydroxybutyrate + NAD(+)  (intracellular)

21. 4-aminobutanoate:2-oxoglutarate aminotransferase, EC 2.6.1.19
   4-oxobutanoate + L-glutamate ⇌ 4-aminobutanoate + 2-oxoglutarate  (intracellular)

22. Succinate:ubiquinone oxidoreductase, EC 1.3.5.1
   succinate(2-) + Ubiquinone ⇌ Ubiquinol + fumarate(2-)  (intracellular)
   Genes: STP_0733 or STP_1198

23. Maleate cis-trans-isomerase, EC 5.2.1.1
   fumarate(2-) ⇌ maleate(2-)  (intracellular)

24. Vinylacetyl-CoA delta3-delta2-isomerase, EC 5.3.3.3
   crotonoyl-CoA(4-) ⇌ vinylacetyl-CoA(4-)  (intracellular)

25. (3R)-3-Hydroxybutanoyl-CoA hydro-lyase, EC 1.1.1.36, 4.2.1.55
   H2O + crotonoyl-CoA(4-) ⇌ (R)-3-hydroxybutanoyl-CoA(4-)  (intracellular)

Genes: STP_1025, STP_1831, STP_1828, STP_0469, STP_1829, STP_0605, STP_0920, MetaCyc_GHCN_958_MONOMER, STP_0965, MetaCyc_GHCN_1003_MONOMER, STP_0136, STP_1558, STP_0765, STP_0951, STP_0952, STP_0953, STP_0954, MetaCyc_GHCN_168_MONOMER, MetaCyc_GHCN_1623_MONOMER, STP_0041, STP_0964, MetaCyc_GHCN_1002_MONOMER, STP_0088, STP_0733, STP_1198, MetaCyc_GHCN_234_MONOMER, MetaCyc_GHCN_1064_MONOMER

Subsystem: Butanoate metabolism